Glycolysis / Gluconeogenesis in an organism or community that the file does not name
Subsystem of SRR9221938.asm1 (Gibbons-Lab/2021_microbiome_course_data), a genome-scale metabolic model of an organism or community that the file does not name. It holds 29 reactions and 49 genes.
The model file names no subsystems; reactions are grouped by the subsystem or pathway that their identifiers have in BiGG, VMH, KEGG or MetaCyc, so a group may be only a fragment of its pathway.

1. Alcohol dehydrogenase (ethanol, NADP), EC 1.1.1.1, 1.1.1.184, 1.1.1.2, 1.1.1.21, 1.1.1.71
   Ethanol + NADP+ <-> Acetaldehyde + H+ + NADPH  (cytosol)
   Genes: k141_139_57 or k141_204_55 or k141_204_63

2. Enolase, EC 4.2.1.11
   D-Glycerate 2-phosphate <-> H2O + Phosphoenolpyruvate  (cytosol)
   Genes: k141_50_9

3. Pyruvate kinase, EC 2.7.1.40
   ADP + H+ + Phosphoenolpyruvate -> ATP + Pyruvate  (cytosol)
   Genes: k141_109_2 or k141_111_2 or k141_146_27 or k141_25_25 or k141_32_21

4. L-lactate dehydrogenase, EC 1.1.1.27
   L-Lactate + NAD+ <-> H+ + NADH + Pyruvate  (cytosol)
   Genes: k141_219_4

5. Pyruvate dehydrogenase, EC 1.2.1.51, 1.2.4.1, 1.8.1.4, 2.3.1.12
   CoA + NAD+ + Pyruvate -> Acetyl-CoA + CO2 + NADH  (cytosol)
   Genes: k141_234_5 or k141_45_46 or (k141_45_46 and k141_45_47) or (k141_45_46 and k141_55_7) or (k141_45_48 and k141_45_49) or (k141_234_5 and k141_45_47 and k141_45_48) or (k141_234_5 and k141_45_48 and k141_45_49) or (k141_45_46 and k141_45_47 and k141_45_48) or (k141_45_47 and k141_45_48 and k141_45_49) or (k141_234_5 and k141_45_47 and k141_45_48 and k141_45_49)

6. Pyruvate-ferredoxin oxidoreductase, EC 1.2.7.1, 1.2.7.11
   CoA + 2 Oxidized ferredoxin + Pyruvate -> Acetyl-CoA + CO2 + 2 Reduced ferredoxin + H+  (cytosol)
   Genes: k141_149_16 or (k141_120_18 and k141_120_19 and k141_120_20 and k141_149_16)

7. Phosphoenolpyruvate synthase, EC 2.7.9.2
   ATP + H2O + Pyruvate -> AMP + 2 H+ + Phosphoenolpyruvate + Phosphate  (cytosol)
   Genes: k141_166_2

8. Glucose-1-phosphatase, EC 3.1.3.10
   D-Glucose 1-phosphate + H2O -> D-Glucose + Phosphate  (cytosol)
   Genes: k141_15_23 or k141_212_5

9. Hexokinase (D-glucose:ATP), EC 2.7.1.1, 2.7.1.2
   ATP + D-Glucose -> ADP + D-Glucose 6-phosphate + H+  (cytosol)
   Genes: k141_119_8

10. Glucose-6-phosphate phosphatase, EC 3.1.3.58, 3.1.3.9
   D-Glucose 6-phosphate + H2O -> D-Glucose + Phosphate  (cytosol)
   Genes: k141_212_5

11. Glucose-6-phosphate isomerase, EC 5.3.1.9
   D-Glucose 6-phosphate <-> D-Fructose 6-phosphate  (cytosol)
   Genes: k141_213_14 or k141_232_23

12. Glucose 6 phosphate isomerase, EC 5.3.1.9
   Beta D glucose 6 phosphate <-> D-Fructose 6-phosphate  (cytosol)
   Genes: k141_213_14 or k141_232_23

13. Phosphofructokinase, EC 2.7.1.11
   ATP + D-Fructose 6-phosphate -> ADP + D-Fructose 1,6-bisphosphate + H+  (cytosol)
   Genes: k141_167_117 or k141_167_119 or k141_232_14 or (k141_167_117 and k141_167_119)

14. Fructose-bisphosphate aldolase, EC 4.1.2.13
   D-Fructose 1,6-bisphosphate <-> Dihydroxyacetone phosphate + Glyceraldehyde 3-phosphate  (cytosol)
   Genes: k141_167_116 or k141_232_22 or k141_247_4

15. Triose-phosphate isomerase, EC 5.3.1.1
   Dihydroxyacetone phosphate <-> Glyceraldehyde 3-phosphate  (cytosol)
   Genes: k141_232_24 or k141_50_5 or k141_50_6

16. Glyceraldehyde-3-phosphate dehydrogenase, EC 1.2.1.12, 1.2.1.59
   Glyceraldehyde 3-phosphate + NAD+ + Phosphate <-> 3-Phospho-D-glyceroyl phosphate + H+ + NADH  (cytosol)
   Genes: k141_124_129

17. Phosphoglycerate kinase, EC 2.7.2.3
   3-Phospho-D-glycerate + ATP <-> 3-Phospho-D-glyceroyl phosphate + ADP  (cytosol)
   Genes: k141_50_5

18. GD3P2
   Glyceraldehyde 3-phosphate + H2O + NADP+ -> 3-Phospho-D-glycerate + 2 H+ + NADPH  (cytosol)
   Genes: k141_178_85

19. Phosphoglycerate mutase, EC 5.4.2.1, 5.4.2.11, 5.4.2.12
   D-Glycerate 2-phosphate <-> 3-Phospho-D-glycerate  (cytosol)
   Genes: k141_184_7 or k141_50_8

20. Fructose-bisphosphatase, EC 3.1.3.11
   D-Fructose 1,6-bisphosphate + H2O -> D-Fructose 6-phosphate + Phosphate  (cytosol)
   Genes: k141_15_11 or k141_15_23

21. Glucose-6-phosphateisomerase,glycosome
   Alpha-D-glucose 6 phosphate <-> D-Fructose 6-phosphate  (cytosol)
   Genes: k141_213_14

22. Phosphofructokinase (ppi-dependent, EC 2.7.1.90
   D-Fructose 1,6-bisphosphate + H+ + Phosphate -> D-Fructose 6-phosphate + Diphosphate  (cytosol)
   Genes: k141_232_14

23. Glycine-cleavage complex, EC 1.8.1.4
   Dihydrolipolprotein H2S2X + NAD+ -> H+ + Lipoylprotein S2X + NADH  (cytosol)
   Genes: k141_234_5 or (k141_234_5 and k141_45_46) or (k141_195_27 and k141_195_28 and k141_195_29 and k141_234_5)

24. Glucose-1-phosphate adenylyltransferase, EC 2.7.7.27
   ATP + D-Glucose 1-phosphate + H+ -> ADPglucose + Diphosphate  (cytosol)
   Genes: k141_124_8 or k141_124_9 or k141_128_46

25. Glucokinase/hexokinase (glc-A)
   ATP + Alpha D-glucose -> ADP + Alpha-D-glucose 6 phosphate + H+  (cytosol)
   Genes: k141_119_8

26. Phosphoglucomutase, EC 5.4.2.2, 5.4.2.5
   D-Glucose 1-phosphate <-> Alpha-D-glucose 6 phosphate  (cytosol)
   Genes: k141_224_4

27. Phosphoenolpyruvate carboxykinase (GTP), EC 4.1.1.32
   GTP + Oxaloacetate -> CO2 + GDP + Phosphoenolpyruvate  (cytosol)
   Genes: k141_167_20

28. 1,4-alpha-glucan branching enzyme (glycogen -> bglycogen), EC 2.4.1.18
   Glycogen C6H10O5 -> Branching glycogen  (cytosol)
   Genes: k141_124_7

29. Glycogen debranching enzyme (bglycogen -> glycogen), EC 2.4.1.18
   Branching glycogen -> Glycogen C6H10O5  (cytosol)